Sulfur metabolism in Geobacter sulfurreducens (strain DL-1 / KN400)
Subsystem of Path2Models BMID000000142315, a genome-scale metabolic model of Geobacter sulfurreducens (strain DL-1 / KN400). It holds 8 reactions and 7 genes.
The model assigns no subsystems; reactions are grouped by the KEGG pathway of their KEGG reaction, so a group may be only a fragment of its pathway. Arrows are two-way because the pipeline did not curate directions.

reaction | equation | compartment | EC | gene rule | PMID
MNXR30965_i: O3-acetyl-L-serine:hydrogen-sulfide 2-amino-2-carboxyethyltransferase | acetate + L-cysteine zwitterion ⇌ O-acetyl-L-serine zwitterion + hydrogen sulfide | intracellular | 2.5.1.47, 2.5.1.49, 2.5.1.65, 4.2.99.8 | KN400_0524 or KN400_3096 | -
MNXR4808_i: acetyl-CoA:L-serine O-acetyltransferase | CoA + O-acetyl-L-serine zwitterion ⇌ acetyl-CoA(4-) + L-serine | intracellular | 2.3.1.30 | KN400_1983 or KN400_2518 | -
MNXR4102_i: adenosine 3',5'-bisphosphate,sulfite:oxidized-thioredoxin oxidoreductase (3'-phosphoadenosine-5'-phosphosulfate -forming) | H(+) + thioredoxin disulfide + adenosine 3',5'-bisphosphate + HSO(3)(-) ⇌ thioredoxin + 3'-phosphoadenosine-5'-phosphosulfate | intracellular | 1.8.4.8 | KN400_1735 | -
MNXR513_i: ATP:adenylylsulfate 3'-phosphotransferase | H(+) + 3'-phosphoadenosine-5'-phosphosulfate + ADP ⇌ adenosine 5'-phosphosulfate + ATP | intracellular | 2.7.1.25 | KN400_1737 | -
MNXR4764_i: ATP:sulfate adenylyltransferase | H(+) + ATP + sulfate ⇌ diphosphate(3-) + adenosine 5'-phosphosulfate | intracellular | 2.7.7.4 | KN400_1736 or KN400_1737 | -
MNXR966_i: 3'-Phospho-5'-adenylyl sulfate 3'-phosphohydrolase | H2O + 3'-phosphoadenosine-5'-phosphosulfate ⇌ adenosine 5'-phosphosulfate + phosphate | intracellular | 3.1.3.7 | KN400_1737 | -
MNXR4859_i: ADP:sulfate adenylyltransferase | H(+) + sulfate + ADP ⇌ adenosine 5'-phosphosulfate + phosphate | intracellular | 2.7.7.5 | KN400_1736 or KN400_1737 | -
MNXR5457_i: Adenylylsulfate sulfohydrolase | H2O + adenosine 5'-phosphosulfate ⇌ 2 H(+) + AMP + sulfate | intracellular | 3.6.2.1 | KN400_1736 or KN400_1737 | -